AGORA2 Pseudomonas putida W619: Inositol phosphate metabolism
Organism: Pseudomonas putida W619
3 reactions and 1 gene.
Reactions are grouped by the subsystem they have in other AGORA2 strains.

1. Myo-Inositol 1-Phosphatase (MI1PP), EC 3.1.3.25
   Water + 1D-myo-inositol 1-phosphate(2-) → myo-inositol + hydrogenphosphate  (cytoplasm)
   Genes: PPUTW619_RS21920

2. Myo-Inositol 3-Phosphatase (MI3PP), EC 3.1.3.25
   Water + 1D-myo-inositol 3-phosphate(2-) → myo-inositol + hydrogenphosphate  (cytoplasm)
   Genes: PPUTW619_RS21920

3. Myo-Inositol 4-Phosphatase (MI4PP), EC 3.1.3.25
   Water + 1D-myo-inositol 4-phosphate(2-) → myo-inositol + hydrogenphosphate  (cytoplasm)
   Genes: PPUTW619_RS21920